# Cardiolipin Biosynthesis CL(18:4(6Z,9Z,12Z,15Z)/16:0/18:1(9Z)/22:5(4Z,7Z,10Z,13Z,16Z)) (SMP0659646)

Organism: Rattus norvegicus
Category: Metabolite Pathway / Metabolic
Propagated by homology from SM

## Summary
Cardiolipin (CL) is an important component of the inner mitochondrial membrane where it constitutes about 20% of the total lipid composition. It is essential for the optimal function of numerous enzymes that are involved in mitochondrial energy metabolism (Wikipedia). Cardiolipin biosynthesis occurs mainly in the mitochondria, but there also exists an alternative synthesis route for CDP-diacylglycerol that takes place in the endoplasmic reticulum. This second route may supplement this pathway. All membrane-localized enzymes are coloured dark green in the image. First, dihydroxyacetone phosphate (or glycerone phosphate) from glycolysis is used by the cytosolic enzyme glycerol-3-phosphate dehydrogenase [NAD(+)] to synthesize sn-glycerol 3-phosphate. Second, the mitochondrial outer membrane enzyme glycerol-3-phosphate acyltransferase esterifies an acyl-group to the sn-1 position of sn-glycerol 3-phosphate to form 1-acyl-sn-glycerol 3-phosphate (lysophosphatidic acid or LPA). Third, the enzyme 1-acyl-sn-glycerol-3-phosphate acyltransferase converts LPA into phosphatidic acid (PA or 1,2-diacyl-sn-glycerol 3-phosphate) by esterifying an acyl-group to the sn-2 position of the glycerol backbone. PA is then transferred to the inner mitochondrial membrane to continue cardiolipin synthesis. Fourth, magnesium-dependent phosphatidate cytidylyltransferase catalyzes the conversion of PA into CDP-diacylglycerol. Fifth, CDP-diacylglycerol--glycerol-3-phosphate 3-phosphatidyltransferase synthesizes phosphatidylglycerophosphate (PGP). Sixth, phosphatidylglycerophosphatase and protein-tyrosine phosphatase dephosphorylates PGP to form phosphatidylglycerol (PG). Last, cardiolipin synthase catalyzes the synthesis of cardiolipin by transferring a phosphatidyl group from a second CDP-diacylglycerol to PG. It requires a divalent metal cation cofactor.

## References
PMID 15057822, PMID 22673903, PMID 15489334, PMID 15632090